Degradation of aromatic compounds - Microvirga ossetica
KEGG pathway moc01220
Organism: Microvirga ossetica (Prokaryotes > Bacteria > Alphaproteobacteria > Microvirga)
Genes are placed on KEGG's reference pathway by orthology. The organism may not use every step.
Class: Pathway map

Microorganisms are known to be capable of degrading diverse chemical substances including man-made chemicals in the environment that are mostly aromatic compounds. This diagram illustrates combination patterns of reaction modules for biodegradation of aromatic compounds, consisting of three main types of ring dihydroxylation modules, followed by meta- or ortho-cleavage modules, together with an optional preprocessing module for converting methyl group to carboxyl group on the aromatic ring.

Reactions:
  Catechol => 2-Hydroxymuconate semialdehyde. Catechol + Oxygen <=> 2-Hydroxymuconate semialdehyde (R00816, EC 1.13.11.2). Catalysed by catechol 2,3-dioxygenase: BB934_07300.
  2-Hydroxymuconate <=> gamma-Oxalocrotonate (R03966, EC 5.3.2.6). Catalysed by 4-oxalocrotonate tautomerase: BB934_37545.
  4-Methylcatechol => 2-Hydroxy-5-methyl-cis,cis-muconic semialdehyde. 4-Methylcatechol + Oxygen <=> 2-Hydroxy-5-methyl-cis,cis-muconic semialdehyde (R05295, EC 1.13.11.2). Catalysed by catechol 2,3-dioxygenase: BB934_07300.
  2-Hydroxy-5-methyl-cis,cis-muconate <=> 2-Oxo-5-methyl-cis-muconate (R05389, EC 5.3.2.6). Catalysed by 4-oxalocrotonate tautomerase: BB934_37545.
  trans-Cinnamate => cis-3-(3-Carboxyethenyl)-3,5-cyclohexadiene-1,2-diol. trans-Cinnamate + Oxygen + NADH + H+ <=> cis-3-(3-Carboxyethenyl)-3,5-cyclohexadiene-1,2-diol + NAD+ (R06783, EC 1.14.12.19). Catalysed by 3-phenylpropionate/trans-cinnamate dioxygenase ferredoxin reductase component: BB934_08650.
  trans-3-Hydroxycinnamate => trans-2,3-Dihydroxycinnamate. trans-3-Hydroxycinnamate + Oxygen + NADH + H+ <=> trans-2,3-Dihydroxycinnamate + H2O + NAD+ (R06787, EC 1.14.13.127). Catalysed by 3-(3-hydroxy-phenyl)propionate hydroxylase: BB934_15715, BB934_33830, BB934_36775.
  Naphthalene => cis-1,2-Dihydronaphthalene-1,2-diol. Naphthalene + Oxygen + NADH + H+ <=> cis-1,2-Dihydronaphthalene-1,2-diol + NAD+ (R02968, EC 1.14.12.12). Catalysed by naphthalene 1,2-dioxygenase ferredoxin reductase component: BB934_42075.
  2-Oxo-2,3-dihydrofuran-5-acetate => 3-Oxoadipate. 2-Oxo-2,3-dihydrofuran-5-acetate + H2O <=> 3-Oxoadipate (R02991, EC 3.1.1.24). Catalysed by 3-oxoadipate enol-lactonase: BB934_00330, BB934_24125; 3-oxoadipate enol-lactonase / 4-carboxymuconolactone decarboxylase: BB934_22175.
  cis-4,5-Dihydroxycyclohexa-1(6),2-diene-1,2-dicarboxylate => 4,5-Dihydroxyphthalate. cis-4,5-Dihydroxycyclohexa-1(6),2-diene-1,2-dicarboxylate + NAD+ <=> 4,5-Dihydroxyphthalate + NADH + H+ (R05275, EC 1.3.1.64). Catalysed by phthalate 4,5-cis-dihydrodiol dehydrogenase: BB934_42765.
  3,4-Dihydroxybenzoate => 3-Carboxy-cis,cis-muconate. 3,4-Dihydroxybenzoate + Oxygen <=> 3-Carboxy-cis,cis-muconate (R01631, EC 1.13.11.3). Catalysed by protocatechuate 3,4-dioxygenase, alpha subunit: BB934_00315, BB934_22165; protocatechuate 3,4-dioxygenase, beta subunit: BB934_00320, BB934_16780, BB934_22160.
  3-Carboxy-cis,cis-muconate => 2-Carboxy-2,5-dihydro-5-oxofuran-2-acetate. 2-Carboxy-2,5-dihydro-5-oxofuran-2-acetate <=> 3-Carboxy-cis,cis-muconate (R03307, EC 5.5.1.2). Catalysed by 3-carboxy-cis,cis-muconate cycloisomerase: BB934_00295.
  2-Carboxy-2,5-dihydro-5-oxofuran-2-acetate => 2-Oxo-2,3-dihydrofuran-5-acetate. 2-Carboxy-2,5-dihydro-5-oxofuran-2-acetate <=> 2-Oxo-2,3-dihydrofuran-5-acetate + CO2 (R03470, EC 4.1.1.44). Catalysed by 4-carboxymuconolactone decarboxylase: BB934_00325, BB934_28700; 3-oxoadipate enol-lactonase / 4-carboxymuconolactone decarboxylase: BB934_22175.
  4-Hydroxybenzoate => 3,4-Dihydroxybenzoate. 4-Hydroxybenzoate + Oxygen + NADPH + H+ <=> 3,4-Dihydroxybenzoate + NADP+ + H2O (R01298, EC 1.14.13.2). Catalysed by p-hydroxybenzoate 3-monooxygenase: BB934_00290.
  2,3-Dihydroxytoluene => 2-Hydroxy-6-keto-2,4-heptadienoate. 2,3-Dihydroxytoluene + Oxygen <=> 2-Hydroxy-6-keto-2,4-heptadienoate (R04089, EC 1.13.11.2). Catalysed by catechol 2,3-dioxygenase: BB934_07300.
  epsilon-Caprolactone => 6-Hydroxyhexanoic acid. epsilon-Caprolactone + H2O <=> 6-Hydroxyhexanoic acid (R03751, EC 3.1.1.17, 3.1.1.83). Catalysed by gluconolactonase: BB934_20110, BB934_38050; epsilon-lactone hydrolase: BB934_24820.
  3-Vinylcatechol => 2-Hydroxy-6-oxoocta-2,4,7-trienoate. 3-Vinylcatechol + Oxygen <=> 2-Hydroxy-6-oxoocta-2,4,7-trienoate (R05404, EC 1.13.11.2). Catalysed by catechol 2,3-dioxygenase: BB934_07300.
  2-Chloromaleylacetate => 2-Maleylacetate. 2-Chloromaleylacetate + NADH <=> 2-Maleylacetate + NAD+ + Cl- (R05355, EC 1.3.1.32). Catalysed by maleylacetate reductase: BB934_02280.
  (4R,7R)-4-Isopropenyl-7-methyl-2-oxo-oxepanone => (3R)-6-Hydroxy-3-isopropenyl-heptanoate. (4R,7R)-4-Isopropenyl-7-methyl-2-oxo-oxepanone + H2O <=> (3R)-6-Hydroxy-3-isopropenyl-heptanoate (R06390, EC 3.1.1.83). Catalysed by epsilon-lactone hydrolase: BB934_24820.
  3-(3-Hydroxyphenyl)propanoic acid => 3-(2,3-Dihydroxyphenyl)propanoate. 3-(3-Hydroxyphenyl)propanoic acid + Oxygen + NADH + H+ <=> 3-(2,3-Dihydroxyphenyl)propanoate + H2O + NAD+ (R06786, EC 1.14.13.127). Catalysed by 3-(3-hydroxy-phenyl)propionate hydroxylase: BB934_15715, BB934_33830, BB934_36775.
  Phenylpropanoate => cis-3-(Carboxy-ethyl)-3,5-cyclo-hexadiene-1,2-diol. Phenylpropanoate + Oxygen + NADH + H+ <=> cis-3-(Carboxy-ethyl)-3,5-cyclo-hexadiene-1,2-diol + NAD+ (R06782, EC 1.14.12.19). Catalysed by 3-phenylpropionate/trans-cinnamate dioxygenase ferredoxin reductase component: BB934_08650.
  1-Methylnaphthalene => cis-1,2-Dihydroxy-1,2-dihydro-8-methylnaphthalene. 1-Methylnaphthalene + Oxygen + NADH + H+ <=> cis-1,2-Dihydroxy-1,2-dihydro-8-methylnaphthalene + NAD+ (R06909, EC 1.14.12.12). Catalysed by naphthalene 1,2-dioxygenase ferredoxin reductase component: BB934_42075.
  1-Hydroxymethylnaphthalene => 1-Naphthaldehyde. 1-Hydroxymethylnaphthalene + NAD+ <=> 1-Naphthaldehyde + NADH + H+ (R06917, EC 1.1.1.1). Catalysed by S-(hydroxymethyl)glutathione dehydrogenase / alcohol dehydrogenase: BB934_11055, BB934_29590.
  (2-Naphthyl)methanol => 2-Naphthaldehyde. (2-Naphthyl)methanol + NAD+ <=> 2-Naphthaldehyde + NADH + H+ (R06927, EC 1.1.1.1). Catalysed by S-(hydroxymethyl)glutathione dehydrogenase / alcohol dehydrogenase: BB934_11055, BB934_29590.
  Nitrobenzene => Catechol. Nitrobenzene + Oxygen + NADH + H+ <=> Catechol + Nitrite + NAD+ (R07706, EC 1.14.12.23). Catalysed by naphthalene 1,2-dioxygenase ferredoxin reductase component: BB934_42075.
  2-Bromomaleylacetate => 2-Maleylacetate. 2-Bromomaleylacetate + NADH + H+ <=> 2-Maleylacetate + NAD+ + Bromide (R07781, EC 1.3.1.32). Catalysed by maleylacetate reductase: BB934_02280.
  2,4-Dinitrotoluene => 4-Methyl-5-nitrocatechol. 2,4-Dinitrotoluene + NADH + Oxygen + H+ <=> 4-Methyl-5-nitrocatechol + NAD+ + Nitrite (R09233, EC 1.14.12.24). Catalysed by naphthalene 1,2-dioxygenase ferredoxin reductase component: BB934_42075.
